Valine, leucine, and isoleucine metabolism in Enterococcus faecium HF50105
Subsystem of AGORA2 Enterococcus faecium HF50105, a genome-scale metabolic model of Enterococcus faecium HF50105, version 2.01. It holds 7 reactions and 4 genes.

1. pyruvatethiamin diphosphate acetaldehydetransferase (ACLS_a), EC 2.2.1.6
   H+ + Pyruvate + Thiamine diphosphate => CO2 + Hydroxy ethyl Thiamin diphosphate  (cytosol)
   Genes: SQY_RS11910 or (SQY_RS09690 and SQY_RS09685)

2. Isoleucine Transaminase (ILETA), EC 2.6.1.42
   2-Oxoglutarate + L-isoleucine <=> 3-methyl-2-oxopentanoate + L-glutamate  (cytosol)
   Genes: 1157481.3.1251_18.peg

3. 2-oxoisovalerate dehydrogenase (acylating; 3-methyl-2-oxopentanoate) (OIVD3), EC 1.2.1.25
   3-methyl-2-oxopentanoate + CoA + NAD+ => 2-methylbutanoyl-CoA(4-) + CO2 + NADH  (cytosol)

4. Leucine Transaminase (LEUTA), EC 2.6.1.42, 2.6.1.6, 2.6.1.67
   2-Oxoglutarate + L-leucine <=> 4-methyl-2-oxopentanoate + L-glutamate  (cytosol)
   Genes: 1157481.3.1251_18.peg

5. 2-oxoisovalerate dehydrogenase (acylating; 4-methyl-2-oxopentaoate) (OIVD1r), EC 1.2.1.25
   4-methyl-2-oxopentanoate + CoA + NAD+ <=> CO2 + Isovaleryl-CoA + NADH  (cytosol)

6. Valine Transaminase (VALTA), EC 2.6.1.42, 2.6.1.6
   2-Oxoglutarate + L-valine <=> 3-methyl-2-oxobutanoate + L-glutamate  (cytosol)
   Genes: 1157481.3.1251_18.peg

7. Lipoamide synthase (LPAMS), EC 1.2.4.1
   S-Acetyldihydrolipoamide + Thiamine diphosphate => Hydroxy ethyl Thiamin diphosphate + lipoamide  (cytosol)
   Genes: SQY_RS09685 and SQY_RS09690

Genes: SQY_RS11910, SQY_RS09690, SQY_RS09685, 1157481.3.1251_18.peg